Pyruvate metabolism in an organism or community that the file does not name
Subsystem of SRR9205982.asm1 (Gibbons-Lab/2021_microbiome_course_data), a genome-scale metabolic model of an organism or community that the file does not name. It holds 20 reactions and 24 genes.
The model file names no subsystems; reactions are grouped by the subsystem or pathway that their identifiers have in BiGG, VMH, KEGG or MetaCyc, so a group may be only a fragment of its pathway.

- Acetate + ATP <-> Acetyl-adenylate + Diphosphate in the cytosol. AADb, encoded by k141_5_161.
- Acetyl-adenylate + CoA <-> Acetyl-CoA + AMP in the cytosol. AADa, encoded by k141_5_161.
- Acetaldehyde + CoA + NAD+ <-> Acetyl-CoA + H+ + NADH in the cytosol. Acetaldehyde dehydrogenase (acetylating) (EC 1.2.1.10), encoded by k141_51_36 or k141_5_75. Rhea 23288, 23289; KEGG R00228; MetaNetX MNXR95210.
- Acetyl-CoA + Phosphate <-> Acetyl phosphate + CoA in the cytosol. Phosphotransacetylase (EC 2.3.1.8), encoded by k141_26_60 or k141_45_45. Rhea 19521, 19522; KEGG R00230; MetaNetX MNXR103319.
- Acetate + ATP <-> Acetyl phosphate + ADP in the cytosol. Acetate kinase (EC 2.7.2.1, 2.7.2.15), encoded by k141_26_61 or k141_56_37. Rhea 11352, 11353; KEGG R00315; MetaNetX MNXR95269.
- Acetate + Succinyl-CoA <-> Acetyl-CoA + Succinate in the cytosol. Succinyl-CoA:acetate CoA transferase (EC 2.8.3.18), encoded by k141_60_154. Rhea 35711, 35712; KEGG R10343; MetaNetX MNXR104636.
- Acetate + ATP + CoA -> Acetyl-CoA + AMP + Diphosphate in the cytosol. Acetyl-CoA synthetase (EC 6.2.1.1), encoded by k141_5_161. Rhea 23176, 23177; KEGG R00235; MetaNetX MNXR95413.
- Acetol cytosol + H+ + NADPH -> (S)-Propane-1,2-diol + NADP+ in the cytosol. Aldose reductase (acetol), encoded by k141_101_114 or k141_51_152. MetaNetX MNXR95789.
- ATP [cytosol] + H2O [cytosol] + Sodium [cytosol] -> ADP [cytosol] + H+ [cytosol] + Sodium [extracellular space] + Phosphate [cytosol]. Sodium transport out via ABC system (EC 3.6.3.15, 3.6.3.7), encoded by k141_51_171 or (k141_60_123 and k141_60_124). Rhea 14633, 14634; MetaNetX MNXR101802.
- H+ + Oxaloacetate -> CO2 + Pyruvate in the cytosol. Oxaloacetate decarboxylase (EC 1.1.1.38, 1.1.1.40, 4.1.1.3), encoded by k141_45_45 or (k141_68_101 and k141_68_39). Rhea 15641, 15642; KEGG R00217; MetaNetX MNXR102097.
- D-3-Amino-isobutanoate + Pyruvate <-> 2-Methyl-3-oxopropanoate + L-Alanine in the cytosol. D3AIBT, no gene assigned.
- D-Lactate + NAD+ <-> H+ + NADH + Pyruvate in the cytosol. D-lactate dehydrogenase (EC 1.1.1.28), encoded by k141_101_117. Rhea 16369, 16370; KEGG R00704; MetaNetX MNXR101037.
- CoA + Pyruvate -> Acetyl-CoA + Formate in the cytosol. Pyruvate formate lyase (EC 2.3.1.54), encoded by k141_69_236 or k141_74_17 or k141_74_18 or (k141_69_235 and k141_69_236) or (k141_69_235 and k141_74_18) or (k141_74_17 and k141_74_18). Rhea 11844, 11845; KEGG R00212; MetaNetX MNXR102514.
- CoA + Flavodoxin (oxidized) - obsolete + H+ + Pyruvate -> Acetyl-CoA + CO2 + Flavodoxin (reduced) - obsolete in the cytosol. Pyruvate flavodoxin oxidoreductase (EC 1.2.7.-, 1.2.7.1), encoded by k141_26_28. KEGG R10866; MetaNetX MNXR102515.
- H+ [cytosol] + 2 Sodium [cytosol] + Oxaloacetate [cytosol] -> CO2 [cytosol] + 2 Sodium [periplasm] + Pyruvate [cytosol]. Oxaloacetate decarboxylase sodium pump, encoded by k141_68_101 and k141_68_39. MetaNetX MNXR102098.
- Acetaldehyde + H+ + NADH <-> Ethanol + NAD+ in the cytosol. Alcohol dehydrogenase  reverse rxn  acetaldehyde   ethanol (EC 1.1.1.1, 1.1.1.71), encoded by k141_51_36. Rhea 25290, 25291; KEGG R00754; MetaNetX MNXR95725.
- Ethanol + NAD+ <-> Acetaldehyde + H+ + NADH in the cytosol. Alcohol dehydrogenase (ethanol) (EC 1.1.1.1, 1.1.1.71), encoded by k141_51_36 or k141_5_75. Rhea 25290, 25291; KEGG R00754; MetaNetX MNXR95725.
- Reduced glutathione + D-Lactaldehyde + NAD+ <-> H+ + (R)-S-Lactoylglutathione + NADH in the cytosol. D-Lactaldehyde NAD+ oxidoreductase (glutathione-formylating), no gene assigned. KEGG R03082; MetaNetX MNXR101009.
- Reduced glutathione + H+ + Methylglyoxal -> S-lactoyl-glutathione in the cytosol. MLG, encoded by k141_101_57 or k141_90_6.
- H2O + S-lactoyl-glutathione -> Reduced glutathione + 2 H+ + D-Lactate in the cytosol. SLGH, encoded by k141_79_25.

Genes: k141_5_161, k141_51_36, k141_5_75, k141_26_61, k141_56_37, k141_101_114, k141_51_152, k141_101_117, k141_101_57, k141_90_6, k141_51_171, k141_60_123, k141_60_124, k141_45_45, k141_68_101, k141_68_39, k141_69_236, k141_74_17, k141_74_18, k141_69_235, k141_26_28, k141_26_60, k141_79_25, k141_60_154